Monobactam biosynthesis - Pseudomonas putida GB-1
KEGG pathway ppg00261
Organism: Pseudomonas putida GB-1 (Prokaryotes > Bacteria > other Gammaproteobacteria > Pseudomonas)
Genes are placed on KEGG's reference pathway by orthology. The organism may not use every step.
Class: Metabolism > Biosynthesis of other secondary metabolites

Reactions:
  L-4-Hydroxyphenylglycine + L-Arginine + L-Serine => Nocardicin G. 5 ATP + 3 L-4-Hydroxyphenylglycine + L-Arginine + L-Serine + H2O <=> 5 AMP + 5 Diphosphate + Nocardicin G + L-4-Hydroxyphenylglycyl-L-arginine (R10880). Catalysed by MbtH protein: PputGB1_2108.
  L-Aspartate => 4-Phospho-L-aspartate. ATP + L-Aspartate <=> ADP + 4-Phospho-L-aspartate (R00480, EC 2.7.2.4). Catalysed by aspartate kinase: PputGB1_3978.
  Sulfate => Adenylyl sulfate. ATP + Sulfate <=> Diphosphate + Adenylyl sulfate (R00529, EC 2.7.7.4). Catalysed by bifunctional enzyme CysN/CysC: PputGB1_4545; sulfate adenylyltransferase subunit 2: PputGB1_4546.
  Pyruvate + L-Aspartate 4-semialdehyde => (2S,4S)-4-Hydroxy-2,3,4,5-tetrahydrodipicolinate. L-Aspartate 4-semialdehyde + Pyruvate <=> (2S,4S)-4-Hydroxy-2,3,4,5-tetrahydrodipicolinate + H2O (R10147, EC 4.3.3.7). Catalysed by 4-hydroxy-tetrahydrodipicolinate synthase: PputGB1_1568, PputGB1_3191, PputGB1_3193, PputGB1_4110, PputGB1_4181.
  (2S,4S)-4-Hydroxy-2,3,4,5-tetrahydrodipicolinate => 2,3,4,5-Tetrahydrodipicolinate. 2,3,4,5-Tetrahydrodipicolinate + NAD+ + H2O <=> (2S,4S)-4-Hydroxy-2,3,4,5-tetrahydrodipicolinate + NADH + H+ (R04198, EC 1.17.1.8). Catalysed by 4-hydroxy-tetrahydrodipicolinate reductase: PputGB1_4726.
  (2S,4S)-4-Hydroxy-2,3,4,5-tetrahydrodipicolinate => 2,3,4,5-Tetrahydrodipicolinate. 2,3,4,5-Tetrahydrodipicolinate + NADP+ + H2O <=> (2S,4S)-4-Hydroxy-2,3,4,5-tetrahydrodipicolinate + NADPH + H+ (R04199, EC 1.17.1.8). Catalysed by 4-hydroxy-tetrahydrodipicolinate reductase: PputGB1_4726.

Other genes on the map:
  PputGB1_1520: aspartate-semialdehyde dehydrogenase [K00133; EC 1.2.1.11]
